Path2Models BMID000000140439: Butirosin and neomycin biosynthesis
Organism: Weeksella virosa (strain ATCC 43766 / DSM 16922 / JCM 21250 / NBRC 16016 / NCTC 11634 / CL345/78)
1 reaction and 2 genes.
The model assigns no subsystems; reactions are grouped by the KEGG pathway of their KEGG reaction, so a group may be only a fragment of its pathway. Arrows are two-way because the pipeline did not curate directions.

1. FMNH2:NADP+ oxidoreductase, EC 1.5.1.-, 1.5.1.29, 1.5.1.38, 1.5.1.39
   2 H(+) + flavin mononucleotide + NADPH <=> FMNH2 + NADP(+)  (intracellular)
   Genes: MetaCyc_GHXX_208_MONOMER or MetaCyc_GHXX_32_MONOMER
   KEGG R05706